2015_07_20_model (marichards/methanococcus): Reactions with no subsystem
Organism: an organism or community that the file does not name
42 reactions and 30 genes.

1. R-Tartrate hydro-lyase (rxn00245_c0), EC 4.2.1.32, 4.2.1.81
   Tartrate -> H2O + Oxaloacetate  (cytosol)
   Genes: mmp1548 or mmp0130

2. Malonyl-CoA:pyruvate carboxyltransferase (rxn00258_c0), EC 2.1.3.1
   Acetyl-CoA + Oxaloacetate -> Pyruvate + Malonyl-CoA  (cytosol)

3. fatty acid synthase (n-C18:0) (rxn09429_c0), EC 2.3.1.85
   3 H + 2 NADPH + Palmitate + Malonyl-CoA -> CO2 + CoA + H2O + 2 NADP + Octadecanoate (n-C18:0)  (cytosol)

4. acyl-[acyl-carrier-protein] synthetase  (n-C18:0) (rxn08019_c0), EC 6.2.1.20
   H + ATP + Octadecanoate (n-C18:0) + ACP -> PPi + AMP + Octadecanoyl-ACP  (cytosol)

5. C180SN (rxn10954_c0)
   7 CO2 + 8 H2O + 16 NADP + 7 ACP + Octadecanoyl-ACP -> 23 H + 16 NADPH + 7 Malonyl-acyl-carrierprotein- + Acetoacetyl-ACP  (cytosol)

6. beta-ketoacyl-ACP synthase (2) (rxn08766_c0), EC 2.3.1.180
   CO2 + CoA + Acetoacetyl-ACP -> H + Acetyl-CoA + Malonyl-acyl-carrierprotein-  (cytosol)
   Genes: mmp1211

7. b-ketoacyl synthetase (n-C14:0) (rxn05744_c0), EC 2.3.1.41
   17 H + Acetyl-CoA + 12 NADPH + 6 Malonyl-CoA -> 6 CO2 + 7 CoA + 5 H2O + 12 NADP + Myristic_acid  (cytosol)

8. fatty acid synthase (n-C16:0) (rxn09433_c0), EC 2.3.1.85
   3 H + 2 NADPH + Myristic_acid + Malonyl-CoA -> CO2 + CoA + H2O + 2 NADP + Palmitate  (cytosol)

9. Citramalate_synthase (rxn05109_c0), EC 2.3.3.-, 2.3.1.182
   Acetyl-CoA + H2O + Pyruvate -> H + CoA + Citramalate  (cytosol)
   Genes: mmp1018

10. (R)-2-Methylmalate hydro-lyase (rxn02749_c0), EC 4.2.1.35
   Citramalate <-> H2O + Citraconate  (cytosol)
   Genes: mmp1149

11. Isopropylmalate_isomerase (rxn02751_c0)
   2 H + H2O + Citraconate <-> H2 + D-erythro-3-methylmalate  (cytosol)
   Genes: mmp1480

12. Methylmalate_dehydrogenase (rxn00735_c0), EC 1.1.1.85
   NAD + H2 + D-erythro-3-methylmalate <-> 2 H + CO2 + NADH + 2-Oxobutyrate  (cytosol)
   Genes: mmp0539

13. 2-aceto-2-hydroxybutanoate synthase (rxn08043_c0), EC 4.1.3.18
   H + Pyruvate + 2-Oxobutyrate -> CO2 + 2-Aceto-2-hydroxybutanoate  (cytosol)
   Genes: mmp0650 or mmp0651

14. ketol-acid reductoisomerase (2-Acetolactate) (rxn08764_c0), EC 1.1.1.86
   H + NADPH + 2-Aceto-2-hydroxybutanoate <-> NADP + 2_3-Dihydroxy-3-methylvalerate  (cytosol)
   Genes: mmp0654

15. Carbon monoxide dehydrogenase (CODH)
   3 H + CO2 + Reducedferredoxin <-> H2O + Oxidizedferredoxin + 0.5 H2 + CO  (cytosol)
   Genes: mmp0979 and mmp0980 and mmp0981 and mmp0982 and mmp0983 and mmp0984 and mmp0985

16. Acetyl-CoA synthase (ACS), EC 6.2.1.1
   CoA + 5-Methyl-H4MPT + 0.5 H2 + CO <-> H + Acetyl-CoA + H4MPT  (cytosol)
   Genes: mmp0979 and mmp0980 and mmp0981 and mmp0982 and mmp0983 and mmp0984 and mmp0985

17. Dihydromethanopterin reductase (rxn02430_c0), EC 1.5.1.47
   H + NADPH + 7,8-Dihydromethanopterin <-> NADP + H4MPT  (cytosol)

18. 5,10-Methylenetetrahydromethanopterin 3-Methyl-2-oxobutanoate methyltransferase (H4MPT3M2Om)
   H2O + 3-Methyl-2-oxobutanoate + 5_10-Methylenetetrahydromethanopterin <-> H4MPT + 2-Dehydropantoate  (cytosol)

19. Formyl-H4MPT AICAR Formyltransferase (FH4MPTAf)
   AICAR + 5-Formyl-H4MPT <-> H4MPT + FAICAR  (cytosol)

20. indolepyruvate ferredoxin oxidoreductase (rxn10561_c0)
   CoA + Oxidizedferredoxin + Indole-3-pyruvate <-> H + CO2 + Reducedferredoxin + S-2-(indol-3-yl)acetyl-CoA  (cytosol)
   Genes: (mmp0315 and mmp0316) or (mmp0713 and mmp0714)

21. isochorismate:2-oxoglutarate:cyclodienyltransferase(decarboxylating, (rxn04675_c0), EC 2.5.1.64, 4.1.1.71, 4.1.3.-
   CO2 + Pyruvate + SHCHC -> H + 2-Oxoglutarate + Isochorismate  (cytosol)

22. dTDP-4-amino-4,6-dideoxy-D-glucose:2-oxoglutarate aminotransferase (rxn01999_c0), EC 2.6.1.33
   2-Oxoglutarate + dTDP-4-amino-4_6-dideoxy-D-glucose <-> L-Glutamate + dTDP-4-oxo-6-deoxy-D-glucose  (cytosol)
   Genes: mmp0351

23. LL-2,6-diaminoheptanedioate:2-Oxoglutarate aminotransferase (rxn07741_c0), EC 4.2.1.-
   H + H2O + L-Glutamate + tetrahydrodipicolinate <-> 2-Oxoglutarate + LL-2_6-Diaminopimelate  (cytosol)
   Genes: mmp1527

24. (S)-Malate:NADP+ oxidoreductase (rxn00249_c0), EC 1.1.1.82
   H + NADPH + Oxaloacetate -> NADP + L-Malate  (cytosol)
   Genes: mmp0645

25. 2-Oxo-4-methyl-3-carboxypentanoate decarboxylation (rxn01208_c0)
   H + 2-isopropyl-3-oxosuccinate -> CO2 + 4MOP  (cytosol)

26. rxn05116 (rxn05116_c0)
   H + 2-Amino-3-oxo-4-phosphonooxybutyrate -> CO2 + 3-Amino-2-oxopropyl_phosphate  (cytosol)

27. Hexaprenyl-pyrophosphate-synthase (rxn13477_c0), EC 2.5.1.83
   3 PPi + all-trans-Hexaprenyl_diphosphate -> 3 Isopentenyldiphosphate + Farnesyldiphosphate  (cytosol)

28. (S)-3-methyl-2-oxopentanoate:NAD+ 2-oxidoreductase (rxn02269_c0), EC 1.2.1.25
   CoA + NAD + 3MOP -> CO2 + NADH + 2-Methylbutyryl-CoA  (cytosol)
   Genes: mmp1259

29. ATP:nucleoside-phosphate phosphotransferase (rxn00119_c0), EC 2.7.4.4, 2.7.4.14, 2.7.4.22, 2.7.4.-
   ATP + UMP -> ADP + UDP  (cytosol)
   Genes: mmp0385

30. 5'-Inosinate phosphoribohydrolase (rxn00833_c0), EC 3.2.2.12
   ribose-5-phosphate + HYXN -> H2O + IMP  (cytosol)

31. 2,3-diketo-5-methylthio-1-phosphopentane degradation reaction (rxn08349_c0)
   3 H2O + 2 NAD + 2_3-diketo5-methylthio-1-phosphopentane -> 5 H + Phosphate + Formate + 2 NADH + 4-methylthio_2-oxobutyrate  (cytosol)

32. rxn05023 (rxn05023_c0), EC 3.1.2.-
   H2O + 1_4-Dihydroxy-2-naphthoyl-CoA -> H + CoA + 1-4-Dihydroxy-2-naphthoate  (cytosol)

33. acetyl-phosphate ammonia:thioredoxin disulfide (rxn11676_c0), EC 1.21.4.2
   2 H + Reduced thioredoxin + Phosphate + Glycine -> Oxidized thioredoxin + H2O + NH3 + Acetylphosphate  (cytosol)

34. L-Serine hydro-lyase (adding homocysteine) (rxn05909_c0), EC 4.2.1.22
   H2S + L-Serine -> H2O + L-Cysteine  (cytosol)

35. Thiol:fumarate reductase (Tfr)
   Fumarate + CoM + HTP -> Succinate + CoM-S-S-CoB  (cytosol)
   Genes: mmp1277 and mmp1067

36. D-Mannose-6-phosphate ketol-isomerase (rxn00559_c0), EC 5.3.1.8
   D-mannose-6-phosphate <-> D-fructose-6-phosphate  (cytosol)

37. ATP:6-deoxy-L-galactose 1-phosphotransferase (rxn02262_c0), EC 2.7.1.52
   ATP + L-Fucose <-> ADP + L-Fucose1-phosphate  (cytosol)

38. GTP:L-fucose-1-phosphate guanylyltransferase (rxn01431_c0), EC 2.7.7.30
   GTP + L-Fucose1-phosphate <-> PPi + GDP-L-fucose  (cytosol)

39. F420:NADP oxidoreductase (FNO)
   NADP + Reduced_coenzyme_F420 <-> H + NADPH + Coenzyme_F420  (cytosol)
   Genes: mmp1550

40. 5,10-Methylenetetrahydromethanopterin dUMP C-methyltransferase (H4MPTdUMPm)
   dUMP + 5_10-Methylenetetrahydromethanopterin <-> dTMP + 7,8-Dihydromethanopterin  (cytosol)

41. Hydroxypyruvaldehyde phosphate reductase (HPAr)
   NADH + Hydroxypyruvaldehyde_phosphate <-> NAD + Glyceraldehyde3-phosphate  (cytosol)

42. UDP-N-acetyl-D-mannosamine:NAD+ 1-oxidoreductase (rxn02377_c0), EC 1.1.1.-
   H2O + 2 NAD + UDP-N-acetyl-D-mannosamine <-> 3 H + 2 NADH + UDP-N-acetyl-D-mannosaminouronate  (cytosol)
   Genes: mmp0706

Genes: mmp1548, mmp0130, mmp0351, mmp1211, mmp1259, mmp0385, mmp1527, mmp1018, mmp1149, mmp1480, mmp0539, mmp0650, mmp0651, mmp0654, mmp0315, mmp0316, mmp0713, mmp0714, mmp0645, mmp1277, mmp1067, mmp0979, mmp0980, mmp0981, mmp0982, mmp0983, mmp0984, mmp0985, mmp1550, mmp0706